Exchange and demand reactions in an organism or community that the file does not name
Subsystem of 2014_08_21_two_models (marichards/methanococcus), a genome-scale metabolic model of an organism or community that the file does not name. It holds 45 reactions.

Boundary reactions, extracellular space, both ways: Mg; Phosphate; H; K; Na; Fe2; Cl-; Sulfate; Co2; Thiamin; H2O; CO2; Nicotinamide_ribonucleotide; Folate; Ca2; octadecenoate; NH3; Acetate.
Boundary reactions, extracellular space, leaves the system: Nitrate; L-Proline; Taurine; BET; HYXN; Formate; Cytosine; Uracil; Urea; fe3; Zn2; ddca; Cu2; Spermine; Mn2; Dephospho-CoA; Menaquinone_7; Cobinamide; Octadecanoate (n-C18:0); Oxidized_glutathione; Myristic_acid.
Boundary reactions, extracellular space, closed by default: L-Glutamine; O2.
Boundary reactions, cytosol, leaves the system: glycogenn-1; Biomass; EX_Methane.
Boundary reactions, cytosol, enters the system: H2.